Chloroalkane and chloroalkene degradation - Candidatus Arthromitus sp. SFB-mouse-NL
KEGG pathway aso00625
Organism: Candidatus Arthromitus sp. SFB-mouse-NL (Prokaryotes > Bacteria > Clostridia > Neoarthromitus)
Genes are placed on KEGG's reference pathway by orthology. The organism may not use every step.
Class: Metabolism > Xenobiotics biodegradation and metabolism

[Reactions]
Chloroacetaldehyde => Chloroacetic acid. Chloroacetaldehyde + NAD+ + H2O <=> Chloroacetic acid + NADH + H+ (R05286, EC 1.2.1.3). Catalysed by aldehyde dehydrogenase (NAD+): SFBmNL_00237.
trans-3-Chloro-2-propene-1-ol => trans-3-Chloroallyl aldehyde. trans-3-Chloro-2-propene-1-ol + NAD+ <=> trans-3-Chloroallyl aldehyde + NADH + H+ (R05233, EC 1.1.1.1). Catalysed by acetaldehyde dehydrogenase / alcohol dehydrogenase: SFBmNL_01415.
trans-3-Chloroallyl aldehyde => trans-3-Chloroacrylic acid. trans-3-Chloroallyl aldehyde + H2O <=> trans-3-Chloroacrylic acid + 2 H+ (R05237, EC 1.2.1.3). Catalysed by aldehyde dehydrogenase (NAD+): SFBmNL_00237.
cis-3-Chloro-2-propene-1-ol => cis-3-Chloroallyl aldehyde. cis-3-Chloro-2-propene-1-ol + NAD+ <=> cis-3-Chloroallyl aldehyde + NADH + H+ (R05234, EC 1.1.1.1). Catalysed by acetaldehyde dehydrogenase / alcohol dehydrogenase: SFBmNL_01415.
cis-3-Chloroallyl aldehyde => cis-3-Chloroacrylic acid. cis-3-Chloroallyl aldehyde + H2O <=> cis-3-Chloroacrylic acid + 2 H+ (R05238, EC 1.2.1.3). Catalysed by aldehyde dehydrogenase (NAD+): SFBmNL_00237.
